Listeria monocytogenes J0161 (ModelSEED/ProjectNotebooks): Vitamin B6 metabolism
Organism: Listeria monocytogenes J0161
5 reactions and 5 genes.
The model file names no subsystems; reactions are grouped by the subsystem or pathway that their identifiers have in BiGG, VMH, KEGG or MetaCyc, so a group may be only a fragment of its pathway.

1. rxn05116
   H+ + 2-Amino-3-oxo-4-phosphonooxybutyrate => CO2 + 3-Amino-2-oxopropyl phosphate  (cytosol)
   Genes: none (spontaneous)

2. rxn05144
   L-Glutamine + D-Ribulose5-phosphate + Glyceraldehyde3-phosphate => Phosphate + 3 H2O + L-Glutamate + 2 H+ + Pyridoxal phosphate  (cytosol)
   Genes: peg_320 and peg_319

3. O-Phospho-4-hydroxy-L-threonine:2-oxoglutarate aminotransferase (rxn03445), EC 2.6.1.52
   4-(Phosphonooxy)-threonine + 2-Oxoglutarate <=> L-Glutamate + 2-Oxo-3-hydroxy-4-phosphobutanoate  (cytosol)
   Genes: peg_1986

4. O-Phospho-4-hydroxy-L-threonine phospho-lyase (adding water) (rxn03446), EC 4.2.3.1
   H2O + 4-(Phosphonooxy)-threonine => Phosphate + H+ + 4-Hydroxy-L-threonine  (cytosol)
   Genes: peg_2567

5. D-erythrose 4-phosphate:NAD+ oxidoreductase (rxn01331), EC 1.2.1.72
   D-Erythrose4-phosphate + H2O + NAD <=> 4-Phosphoerythronate + NADH + 2 H+  (cytosol)
   Genes: peg_2656

Genes: peg_320, peg_319, peg_2567, peg_1986, peg_2656